iYL1228 strain model iKP_SF1197: Murein Recycling
Organism: Klebsiella pneumoniae strain iKP_SF1197
33 reactions and 27 genes.

reaction | equation | compartment | EC | gene rule | PMID
MDDEP2pp: Murein D,D-endopeptidase (murein3px4p) (periplasm) | H2O + Two disacharide linked murein units, tripeptide crosslinked tetrapeptide (A2pm->D-ala) (middle of chain) -> Two linked disacharide tetrapeptide and tripeptide murein units (uncrosslinked, middle of chain) | periplasm | - | KPSF_00899 or KPSF_03494 or KPSF_00755 | -
MLTGY2pp: Murein lytic transglycosylase (murein4p3p) (periplasm) | Two linked disacharide tetrapeptide and tripeptide murein units (uncrosslinked, middle of chain) -> N-Acetyl-D-glucosamine(anhydrous)N-Acetylmuramyl-tripeptide + N-Acetyl-D-glucosamine(anhydrous)N-Acetylmuramyl-tetrapeptide | periplasm | - | KPSF_00104 or KPSF_01770 or KPSF_02345 or KPSF_02748 or KPSF_02896 | -
AGM3PApp: N-Acetyl-D-glucosamine(anhydrous)N-Acetylmuramyl-tripeptide amidase (periplasm) | N-Acetyl-D-glucosamine(anhydrous)N-Acetylmuramyl-tripeptide + H2O -> L-alanine-D-glutamate-meso-2,6-diaminoheptanedioate + N-Acetyl-D-glucosamine(anhydrous)N-Acetylmuramic acid | periplasm | - | KPSF_03011 or KPSF_03416 or KPSF_01984 | -
3PEPTabcpp: Tripeptide (LalaDgluMdap) transport via ABC system (periplasm) | L-alanine-D-glutamate-meso-2,6-diaminoheptanedioate [periplasm] + ATP C10H12N5O13P3 [cytosol] + H2O [cytosol] -> L-alanine-D-glutamate-meso-2,6-diaminoheptanedioate [cytosol] + ADP C10H12N5O10P2 [cytosol] + H+ [cytosol] + Phosphate [cytosol] | several | - | KPSF_01868 and KPSF_01869 and KPSF_02412 and KPSF_01867 and KPSF_01866 | -
LADGMDH: L-alanyl-gamma-D-glutamyl-meso-diaminopimelate hydrolase | L-alanine-D-glutamate-meso-2,6-diaminoheptanedioate + H2O -> Meso-2,6-Diaminoheptanedioate + L-alanine-D-glutamate | cytosol | - | KPSF_02413 | -
ALAGLUE: L-alanyl-gamma-glutamate epimerase | L-alanine-D-glutamate <-> L-alanine-L-glutamate | cytosol | 5.1.1.20 | KPSF_02414 | -
LALGP: L-alanyl-gamma-L-glutamate peptidase | L-alanine-L-glutamate + H2O -> L-Alanine + L-Glutamate | cytosol | 3.4.13.18 | KPSF_00947 | -
UM3PL: UDP-N-acetylmuramate:L-alanyl-gamma-D-glutamyl-meso-diaminopimelate ligase | L-alanine-D-glutamate-meso-2,6-diaminoheptanedioate + ATP C10H12N5O13P3 + UDP-N-acetylmuramate -> ADP C10H12N5O10P2 + H+ + Phosphate + UDP-N-acetylmuramoyl-L-alanyl-D-gamma-glutamyl-meso-2,6-diaminopimelate | cytosol | - | KPSF_03348 | -
AGMt2pp: GlcNAc-anhMurNAc transport in via proton symport (periplasm) | N-Acetyl-D-glucosamine(anhydrous)N-Acetylmuramic acid [periplasm] + H+ [periplasm] -> N-Acetyl-D-glucosamine(anhydrous)N-Acetylmuramic acid [cytosol] + H+ [cytosol] | several | - | KPSF_01105 | -
AGMH: N-Acetyl-D-glucosamine(anhydrous)N-Acetylmuramyl beta -1,4-N-acetylglucosaminidase | N-Acetyl-D-glucosamine(anhydrous)N-Acetylmuramic acid + H2O -> N-Acetyl-D-glucosamine + 1,6-anhydrous-N-Acetylmuramate | cytosol | - | KPSF_04378 | -
ACGAMK: N-acetylglucosamine kinase | N-Acetyl-D-glucosamine + ATP C10H12N5O13P3 -> N-Acetyl-D-glucosamine 6-phosphate + ADP C10H12N5O10P2 + H+ | cytosol | 2.7.1.59 | KPSF_04390 | -
ANHMK: 1,6-anhydrous-N-Acetylmuramate kinase | 1,6-anhydrous-N-Acetylmuramate + ATP C10H12N5O13P3 + H2O -> N-acetylmuramate 6-phosphate + ADP C10H12N5O10P2 + H+ | cytosol | - | KPSF_04881 | -
AGM3Pt2pp: GlcNAc-anhMurNAc tripeptide transport in via proton symport (periplasm) | N-Acetyl-D-glucosamine(anhydrous)N-Acetylmuramyl-tripeptide [periplasm] + H+ [periplasm] -> N-Acetyl-D-glucosamine(anhydrous)N-Acetylmuramyl-tripeptide [cytosol] + H+ [cytosol] | several | - | KPSF_01105 | -
AGM3PA: N-Acetyl-D-glucosamine(anhydrous)N-Acetylmuramyl-tripeptide amidase | N-Acetyl-D-glucosamine(anhydrous)N-Acetylmuramyl-tripeptide + H2O -> L-alanine-D-glutamate-meso-2,6-diaminoheptanedioate + N-Acetyl-D-glucosamine(anhydrous)N-Acetylmuramic acid | cytosol | - | KPSF_00214 | -
AGM3PH: N-Acetyl-D-glucosamine(anhydrous)N-Acetylmuramyl-tripeptide beta -1,4-N-acetylglucosaminidase | N-Acetyl-D-glucosamine(anhydrous)N-Acetylmuramyl-tripeptide + H2O -> N-Acetyl-D-glucosamine + 1,6-anhydrous-N-Acetylmuramyl-tripeptide | cytosol | - | KPSF_04378 | -
AM3PA: Anhydrous-N-Acetylmuramyl-tripeptide amidase | 1,6-anhydrous-N-Acetylmuramyl-tripeptide + H2O -> L-alanine-D-glutamate-meso-2,6-diaminoheptanedioate + 1,6-anhydrous-N-Acetylmuramate | cytosol | - | KPSF_00214 | -
AGM4PApp: N-Acetyl-D-glucosamine(anhydrous)N-Acetylmuramyl-tetrapeptide amidase (periplasm) | N-Acetyl-D-glucosamine(anhydrous)N-Acetylmuramyl-tetrapeptide + H2O -> L-alanine-D-glutamate-meso-2,6-diaminoheptanedioate-D-alanine + N-Acetyl-D-glucosamine(anhydrous)N-Acetylmuramic acid | periplasm | - | KPSF_01984 or KPSF_03011 or KPSF_03416 | -
4PEPTabcpp: Tetrapeptide (LalaDgluMdapDala) transport via ABC system (periplasm) | L-alanine-D-glutamate-meso-2,6-diaminoheptanedioate-D-alanine [periplasm] + ATP C10H12N5O13P3 [cytosol] + H2O [cytosol] -> L-alanine-D-glutamate-meso-2,6-diaminoheptanedioate-D-alanine [cytosol] + ADP C10H12N5O10P2 [cytosol] + H+ [cytosol] + Phosphate [cytosol] | several | - | KPSF_01868 and KPSF_01865 and KPSF_01869 and KPSF_01867 and KPSF_01866 | -
4PCP: Tetrapeptide L,D-carboxypeptidase | L-alanine-D-glutamate-meso-2,6-diaminoheptanedioate-D-alanine + H2O -> L-alanine-D-glutamate-meso-2,6-diaminoheptanedioate + D-Alanine | cytosol | - | KPSF_01769 | -
UM4PL: UDP-N-acetylmuramate:L-alanyl-gamma-D-glutamyl-meso-diaminopimelate-D-alanine ligase | L-alanine-D-glutamate-meso-2,6-diaminoheptanedioate-D-alanine + ATP C10H12N5O13P3 + UDP-N-acetylmuramate -> ADP C10H12N5O10P2 + H+ + Phosphate + UDP-N-acetylmuramoyl-L-alanyl-D-gamma-glutamyl-meso-2,6-diaminopimelate-D-alanine | cytosol | - | KPSF_03348 | -
UM4PCP: UDP-N-acetylmuramoyl-L-alanyl-D-gamma-glutamyl-meso-2,6-diaminopimelate-D-alanine L,D-carboxypeptidase | H2O + UDP-N-acetylmuramoyl-L-alanyl-D-gamma-glutamyl-meso-2,6-diaminopimelate-D-alanine -> D-Alanine + UDP-N-acetylmuramoyl-L-alanyl-D-gamma-glutamyl-meso-2,6-diaminopimelate | cytosol | - | KPSF_01769 | -
AGM4Pt2pp: GlcNAc-anhMurNAc tetrapeptide transport in via proton symport (periplasm) | N-Acetyl-D-glucosamine(anhydrous)N-Acetylmuramyl-tetrapeptide [periplasm] + H+ [periplasm] -> N-Acetyl-D-glucosamine(anhydrous)N-Acetylmuramyl-tetrapeptide [cytosol] + H+ [cytosol] | several | - | KPSF_01105 | -
AGM4PA: N-Acetyl-D-glucosamine(anhydrous)N-Acetylmuramyl-tetrapeptide amidase | N-Acetyl-D-glucosamine(anhydrous)N-Acetylmuramyl-tetrapeptide + H2O -> L-alanine-D-glutamate-meso-2,6-diaminoheptanedioate-D-alanine + N-Acetyl-D-glucosamine(anhydrous)N-Acetylmuramic acid | cytosol | - | KPSF_00214 | -
AGM4PCP: N-Acetyl-D-glucosamine(anhydrous)N-Acetylmuramyl-tetrapeptide L,D-carboxypeptidase | N-Acetyl-D-glucosamine(anhydrous)N-Acetylmuramyl-tetrapeptide + H2O -> D-Alanine + N-Acetyl-D-glucosamine(anhydrous)N-Acetylmuramyl-tripeptide | cytosol | - | KPSF_01769 | -
AGM4PH: N-Acetyl-D-glucosamine(anhydrous)N-Acetylmuramyl-tetrapeptide beta -1,4-N-acetylglucosaminidase | N-Acetyl-D-glucosamine(anhydrous)N-Acetylmuramyl-tetrapeptide + H2O -> N-Acetyl-D-glucosamine + 1,6-anhydrous-N-Acetylmuramyl-tetrapeptide | cytosol | - | KPSF_04378 | -
AM4PA: Anhydrous-N-Acetylmuramyl-tetrapeptide amidase | 1,6-anhydrous-N-Acetylmuramyl-tetrapeptide + H2O -> L-alanine-D-glutamate-meso-2,6-diaminoheptanedioate-D-alanine + 1,6-anhydrous-N-Acetylmuramate | cytosol | - | KPSF_00214 | -
AM4PCP: Anhydrous-N-Acetylmuramyl-tetrapeptide L,D-carboxypeptidase | 1,6-anhydrous-N-Acetylmuramyl-tetrapeptide + H2O -> D-Alanine + 1,6-anhydrous-N-Acetylmuramyl-tripeptide | cytosol | - | KPSF_01769 | -
MDDEP3pp: Murein D,D-endopeptidase (murein5px4p) (periplasm) | H2O + Two disacharide linked murein units, pentapeptide crosslinked tetrapeptide (A2pm->D-ala) (middle of chain) -> Two linked disacharide pentapeptide and tetrapeptide murein units (uncrosslinked, middle of chain) | periplasm | - | KPSF_00755 or KPSF_00899 or KPSF_03494 | -
MDDEP4pp: Murein D,D-endopeptidase (murein4px4px4p) (periplasm) | H2O + Three disacharide linked murein units (tetrapeptide crosslinked tetrapeptide (A2pm->D-ala) & tetrapeptide corsslinked tetrapeptide (A2pm->D-ala)) (middle of chain) -> Three disacharide linked murein units (tetrapeptide crosslinked tetrapeptide (A2pm->D-ala), one uncrosslinked tetrapaptide) (middle of chain) | periplasm | - | KPSF_00755 or KPSF_03494 or KPSF_00899 | -
MLTGY4pp: Murein lytic transglycosylase (murein4px4p4p) (periplasm) | Three disacharide linked murein units (tetrapeptide crosslinked tetrapeptide (A2pm->D-ala), one uncrosslinked tetrapaptide) (middle of chain) -> N-Acetyl-D-glucosamine(anhydrous)N-Acetylmuramyl-tetrapeptide + Two disacharide linked murein units, tetrapeptide corsslinked tetrapeptide (A2pm->D-ala) (middle of chain) | periplasm | - | KPSF_02748 or KPSF_02345 or KPSF_01770 or KPSF_00104 or KPSF_02896 | -
MDDEP1pp: Murein D,D-endopeptidase (murein4px4p) (periplasm) | H2O + Two disacharide linked murein units, tetrapeptide corsslinked tetrapeptide (A2pm->D-ala) (middle of chain) -> Two linked disacharide tetrapeptide murein units (uncrosslinked, middle of chain) | periplasm | - | KPSF_03494 or KPSF_00899 or KPSF_00755 | -
MLTGY1pp: Murein lytic transglycosylase (murein4p4p) (periplasm) | Two linked disacharide tetrapeptide murein units (uncrosslinked, middle of chain) -> 2 N-Acetyl-D-glucosamine(anhydrous)N-Acetylmuramyl-tetrapeptide | periplasm | - | KPSF_00104 or KPSF_01770 or KPSF_02345 or KPSF_02896 or KPSF_02748 | -
MLTGY3pp: Murein lytic transglycosylase (murein3p3p) (periplasm) | Two linked disacharide tripeptide murein units (uncrosslinked, middle of chain) -> 2 N-Acetyl-D-glucosamine(anhydrous)N-Acetylmuramyl-tripeptide | periplasm | - | KPSF_01770 or KPSF_02896 or KPSF_02345 or KPSF_02748 or KPSF_00104 | -